# Biosynthesis of amino acids - Streptococcus pneumoniae TIGR4 (virulent serotype 4)
KEGG pathway spn01230
Organism: Streptococcus pneumoniae TIGR4 (virulent serotype 4) (Prokaryotes > Bacteria > Bacilli > Streptococcus)
Projected from a reference pathway through KEGG orthologs, so not all of it need apply to this organism.
Class: Pathway map

## Valine/isoleucine biosynthesis, pyruvate => valine / 2-oxobutanoate => isoleucine (module M00019, complete in this genome)
1. Pyruvate => (S)-2-Acetolactate. (S)-2-Acetolactate + CO2 <=> 2 Pyruvate (R00226, EC 2.2.1.6). Catalysed by acetolactate synthase I/II/III large subunit: ilvB (SP_0445); acetolactate synthase I/III small subunit: ilvN (SP_0446).
2. (S)-2-Acetolactate <=> 3-Hydroxy-3-methyl-2-oxobutanoic acid (R05071, EC 1.1.1.86). Catalysed by ketol-acid reductoisomerase: ilvC (SP_0447).
3. 3-Hydroxy-3-methyl-2-oxobutanoic acid => (R)-2,3-Dihydroxy-3-methylbutanoate. (R)-2,3-Dihydroxy-3-methylbutanoate + NADP+ <=> 3-Hydroxy-3-methyl-2-oxobutanoic acid + NADPH + H+ (R04440, EC 1.1.1.86). Catalysed by ketol-acid reductoisomerase: ilvC.
Alternative to steps 2-3: (S)-2-Acetolactate => (R)-2,3-Dihydroxy-3-methylbutanoate. (R)-2,3-Dihydroxy-3-methylbutanoate + NADP+ <=> (S)-2-Acetolactate + NADPH + H+ (R04439, EC 1.1.1.86). Catalysed by ketol-acid reductoisomerase: ilvC.
4. (R)-2,3-Dihydroxy-3-methylbutanoate => 3-Methyl-2-oxobutanoic acid. (R)-2,3-Dihydroxy-3-methylbutanoate <=> 3-Methyl-2-oxobutanoic acid + H2O (R04441, EC 4.2.1.9). Catalysed by dihydroxy-acid dehydratase: ilvD (SP_2126).
5. 3-Methyl-2-oxobutanoic acid <=> L-Valine. L-Valine + 2-Oxoglutarate <=> 3-Methyl-2-oxobutanoic acid + L-Glutamate (R01214, EC 2.6.1.42). Catalysed by branched-chain amino acid aminotransferase: ilvE (SP_0856).
6. New starting compound: 2-Oxobutanoate => (S)-2-Aceto-2-hydroxybutanoate. Pyruvate + 2-Oxobutanoate <=> (S)-2-Aceto-2-hydroxybutanoate + CO2 (R08648, EC 2.2.1.6). Catalysed by acetolactate synthase I/II/III large subunit: ilvB; acetolactate synthase I/III small subunit: ilvN.
7. (S)-2-Aceto-2-hydroxybutanoate <=> (R)-3-Hydroxy-3-methyl-2-oxopentanoate (R05069, EC 1.1.1.86). Catalysed by ketol-acid reductoisomerase: ilvC.
8. (R)-3-Hydroxy-3-methyl-2-oxopentanoate => (R)-2,3-Dihydroxy-3-methylpentanoate. (R)-2,3-Dihydroxy-3-methylpentanoate + NADP+ <=> (R)-3-Hydroxy-3-methyl-2-oxopentanoate + NADPH + H+ (R05068, EC 1.1.1.86). Catalysed by ketol-acid reductoisomerase: ilvC.
9. (R)-2,3-Dihydroxy-3-methylpentanoate => (S)-3-Methyl-2-oxopentanoic acid. (R)-2,3-Dihydroxy-3-methylpentanoate <=> (S)-3-Methyl-2-oxopentanoic acid + H2O (R05070, EC 4.2.1.9). Catalysed by dihydroxy-acid dehydratase: ilvD.
10. (S)-3-Methyl-2-oxopentanoic acid <=> L-Isoleucine. L-Isoleucine + 2-Oxoglutarate <=> (S)-3-Methyl-2-oxopentanoic acid + L-Glutamate (R02199, EC 2.6.1.42). Catalysed by branched-chain amino acid aminotransferase: ilvE.

## Methionine biosynthesis, aspartate => homoserine => methionine (module M00017, complete in this genome)
1. L-Aspartate => 4-Phospho-L-aspartate. ATP + L-Aspartate <=> ADP + 4-Phospho-L-aspartate (R00480, EC 2.7.2.4). Catalysed by aspartate kinase: SP_0413.
2. 4-Phospho-L-aspartate => L-Aspartate 4-semialdehyde. L-Aspartate 4-semialdehyde + Orthophosphate + NADP+ <=> 4-Phospho-L-aspartate + NADPH + H+ (R02291, EC 1.2.1.11). Catalysed by aspartate-semialdehyde dehydrogenase: asd (SP_1013).
3. L-Aspartate 4-semialdehyde => L-Homoserine. L-Homoserine + NAD+ <=> L-Aspartate 4-semialdehyde + NADH + H+ (R01773, EC 1.1.1.3). Catalysed by homoserine dehydrogenase: hom (SP_1361). Alternatively: L-Homoserine + NADP+ <=> L-Aspartate 4-semialdehyde + NADPH + H+ (R01775, EC 1.1.1.3). Catalysed by homoserine dehydrogenase: hom.
4. L-Homoserine => O-Succinyl-L-homoserine. Succinyl-CoA + L-Homoserine <=> CoA + O-Succinyl-L-homoserine (R01777, EC 2.3.1.46). Catalysed by homoserine O-succinyltransferase/O-acetyltransferase: metA (SP_1576).
5. O-Succinyl-L-homoserine => L-Cystathionine. O-Succinyl-L-homoserine + L-Cysteine <=> L-Cystathionine + Succinate (R03260, EC 2.5.1.48). Catalysed by cystathionine gamma-synthase: SP_1525.
6. From the product of step 3: L-Homoserine => O-Phospho-L-homoserine. ATP + L-Homoserine <=> ADP + O-Phospho-L-homoserine (R01771, EC 2.7.1.39). Catalysed by homoserine kinase: thrB (SP_1360).
7. O-Phospho-L-homoserine => L-Cystathionine. Reaction R13363. No gene is listed for this step.
8. L-Cystathionine => L-Homocysteine. L-Cystathionine + H2O <=> L-Homocysteine + Ammonia + Pyruvate (R01286, EC 4.4.1.13). Catalysed by cysteine-S-conjugate beta-lyase: SP_1524.
9. L-Homocysteine => L-Methionine. 5-Methyltetrahydropteroyltri-L-glutamate + L-Homocysteine <=> Tetrahydropteroyltri-L-glutamate + L-Methionine (R04405, EC 2.1.1.14). Catalysed by 5-methyltetrahydropteroyltriglutamate--homocysteine methyltransferase: metE (SP_0585).

## Tryptophan biosynthesis, chorismate => tryptophan (module M00023, complete in this genome)
1. Chorismate => Anthranilate. Chorismate + Ammonia <=> Anthranilate + Pyruvate + H2O (R00985, EC 4.1.3.27). Catalysed by anthranilate synthase component I: trpE (SP_1817); anthranilate synthase component II: trpG (SP_1816). Alternatively: Chorismate + L-Glutamine <=> Anthranilate + Pyruvate + L-Glutamate (R00986, EC 4.1.3.27). Catalysed by anthranilate synthase component I: trpE; anthranilate synthase component II: trpG.
2. Anthranilate => N-(5-Phospho-D-ribosyl)anthranilate. N-(5-Phospho-D-ribosyl)anthranilate + Diphosphate <=> Anthranilate + 5-Phospho-alpha-D-ribose 1-diphosphate (R01073, EC 2.4.2.18). Catalysed by anthranilate phosphoribosyltransferase: trpD (SP_1815).
3. N-(5-Phospho-D-ribosyl)anthranilate <=> 1-(2-Carboxyphenylamino)-1-deoxy-D-ribulose 5-phosphate (R03509, EC 5.3.1.24). Catalysed by phosphoribosylanthranilate isomerase: trpF (SP_1813).
4. 1-(2-Carboxyphenylamino)-1-deoxy-D-ribulose 5-phosphate => Indoleglycerol phosphate. 1-(2-Carboxyphenylamino)-1-deoxy-D-ribulose 5-phosphate <=> Indoleglycerol phosphate + CO2 + H2O (R03508, EC 4.1.1.48). Catalysed by indole-3-glycerol phosphate synthase: trpC (SP_1814).
5. Indoleglycerol phosphate => L-Tryptophan. L-Serine + Indoleglycerol phosphate <=> L-Tryptophan + D-Glyceraldehyde 3-phosphate + H2O (R02722, EC 4.2.1.20). Catalysed by tryptophan synthase alpha chain: trpA (SP_1811); tryptophan synthase beta chain: trpB (SP_1812).

## Glycolysis, core module involving three-carbon compounds (module M00002, complete in this genome)
1. Glycerone phosphate <=> D-Glyceraldehyde 3-phosphate. D-Glyceraldehyde 3-phosphate <=> Glycerone phosphate (R01015, EC 5.3.1.1). Catalysed by triosephosphate isomerase (TIM): tpi (SP_1574).
2. D-Glyceraldehyde 3-phosphate <=> 3-Phospho-D-glyceroyl phosphate. D-Glyceraldehyde 3-phosphate + Orthophosphate + NAD+ <=> 3-Phospho-D-glyceroyl phosphate + NADH + H+ (R01061, EC 1.2.1.12). Catalysed by glyceraldehyde 3-phosphate dehydrogenase (phosphorylating): gap (SP_2012).
3. 3-Phospho-D-glyceroyl phosphate <=> 3-Phospho-D-glycerate. ATP + 3-Phospho-D-glycerate <=> ADP + 3-Phospho-D-glyceroyl phosphate (R01512, EC 2.7.2.3). Catalysed by phosphoglycerate kinase: pgk (SP_0499).
4. 3-Phospho-D-glycerate <=> 2-Phospho-D-glycerate. 2-Phospho-D-glycerate <=> 3-Phospho-D-glycerate (R01518, EC 5.4.2.11). Catalysed by 2,3-bisphosphoglycerate-dependent phosphoglycerate mutase: gpmA (SP_1655).
5. 2-Phospho-D-glycerate <=> Phosphoenolpyruvate. 2-Phospho-D-glycerate <=> Phosphoenolpyruvate + H2O (R00658, EC 4.2.1.11). Catalysed by enolase 1/2/3: eno (SP_1128).
6. Phosphoenolpyruvate => Pyruvate. ATP + Pyruvate <=> ADP + Phosphoenolpyruvate (R00200, EC 2.7.1.40). Catalysed by pyruvate kinase: pyk (SP_0897).

## Proline biosynthesis, glutamate => proline (module M00015, complete in this genome)
1. L-Glutamate => L-Glutamyl 5-phosphate. ATP + L-Glutamate <=> ADP + L-Glutamyl 5-phosphate (R00239, EC 2.7.2.11). Catalysed by glutamate 5-kinase: proB (SP_0931).
2. L-Glutamyl 5-phosphate => L-Glutamate 5-semialdehyde. L-Glutamate 5-semialdehyde + Orthophosphate + NADP+ <=> L-Glutamyl 5-phosphate + NADPH + H+ (R03313, EC 1.2.1.41). Catalysed by glutamate-5-semialdehyde dehydrogenase: proA (SP_0932).
3. L-Glutamate 5-semialdehyde => (S)-1-Pyrroline-5-carboxylate. L-Glutamate 5-semialdehyde <=> (S)-1-Pyrroline-5-carboxylate + H2O (R03314). Non-enzymatic.
4. (S)-1-Pyrroline-5-carboxylate => L-Proline. L-Proline + NADP+ <=> (S)-1-Pyrroline-5-carboxylate + NADPH + H+ (R01251, EC 1.5.1.2). Catalysed by pyrroline-5-carboxylate reductase: proC (SP_0933).

## Cysteine biosynthesis, serine => cysteine (module M00021, complete in this genome)
1. L-Serine => O-Acetyl-L-serine. L-Serine + Acetyl-CoA <=> O-Acetyl-L-serine + CoA (R00586, EC 2.3.1.30). Catalysed by serine O-acetyltransferase: cysE (SP_0589).
2. O-Acetyl-L-serine + Hydrogen sulfide => L-Cysteine. O-Acetyl-L-serine + Hydrogen sulfide <=> L-Cysteine + Acetate (R00897, EC 2.5.1.47). Catalysed by cysteine synthase: cysM (SP_2210).

## Lysine biosynthesis, acetyl-DAP pathway, aspartate => lysine (module M00525, partly present)
1. L-Aspartate => 4-Phospho-L-aspartate. Reaction R00480 (SP_0413), as in step 1 of module M00017.
2. 4-Phospho-L-aspartate => L-Aspartate 4-semialdehyde. Reaction R02291 (asd), as in step 2 of module M00017.
3. L-Aspartate 4-semialdehyde => (2S,4S)-4-Hydroxy-2,3,4,5-tetrahydrodipicolinate. L-Aspartate 4-semialdehyde + Pyruvate <=> (2S,4S)-4-Hydroxy-2,3,4,5-tetrahydrodipicolinate + H2O (R10147, EC 4.3.3.7). Catalysed by 4-hydroxy-tetrahydrodipicolinate synthase: dapA (SP_1014).
4. (2S,4S)-4-Hydroxy-2,3,4,5-tetrahydrodipicolinate => 2,3,4,5-Tetrahydrodipicolinate. 2,3,4,5-Tetrahydrodipicolinate + NAD+ + H2O <=> (2S,4S)-4-Hydroxy-2,3,4,5-tetrahydrodipicolinate + NADH + H+ (R04198, EC 1.17.1.8). Catalysed by 4-hydroxy-tetrahydrodipicolinate reductase: dapB (SP_1555). Alternatively: 2,3,4,5-Tetrahydrodipicolinate + NADP+ + H2O <=> (2S,4S)-4-Hydroxy-2,3,4,5-tetrahydrodipicolinate + NADPH + H+ (R04199, EC 1.17.1.8). Catalysed by 4-hydroxy-tetrahydrodipicolinate reductase: dapB.
5. 2,3,4,5-Tetrahydrodipicolinate => N-Acetyl-L-2-amino-6-oxopimelate. Reaction R04364. No gene is listed for this step.
6. N-Acetyl-L-2-amino-6-oxopimelate => N6-Acetyl-LL-2,6-diaminoheptanedioate. N6-Acetyl-LL-2,6-diaminoheptanedioate + 2-Oxoglutarate <=> N-Acetyl-L-2-amino-6-oxopimelate + L-Glutamate (R04467, EC 2.6.1.-). Catalysed by aminotransferase: araT (SP_0035).
7. N6-Acetyl-LL-2,6-diaminoheptanedioate => LL-2,6-Diaminoheptanedioate. N6-Acetyl-LL-2,6-diaminoheptanedioate + H2O <=> Acetate + LL-2,6-Diaminoheptanedioate (R02733, EC 3.5.1.47). Catalysed by N-acetyldiaminopimelate deacetylase: SP_2096.
8. LL-2,6-Diaminoheptanedioate => meso-2,6-Diaminoheptanedioate. Reaction R02735. No gene is listed for this step.
9. meso-2,6-Diaminoheptanedioate => L-Lysine. meso-2,6-Diaminoheptanedioate <=> L-Lysine + CO2 (R00451, EC 4.1.1.20). Catalysed by diaminopimelate decarboxylase: lysA (SP_1978).

## Lysine biosynthesis, succinyl-DAP pathway, aspartate => lysine (module M00016, partly present)
1. L-Aspartate => 4-Phospho-L-aspartate. Reaction R00480 (SP_0413), as in step 1 of module M00017.
2. 4-Phospho-L-aspartate => L-Aspartate 4-semialdehyde. Reaction R02291 (asd), as in step 2 of module M00017.
3. L-Aspartate 4-semialdehyde => (2S,4S)-4-Hydroxy-2,3,4,5-tetrahydrodipicolinate. Reaction R10147 (dapA), as in step 3 of module M00525.
4. (2S,4S)-4-Hydroxy-2,3,4,5-tetrahydrodipicolinate => 2,3,4,5-Tetrahydrodipicolinate. Reaction R04198 (dapB), as in step 4 of module M00525. Alternatively: Reaction R04199 (dapB), as in step 4 of module M00525.
5. 2,3,4,5-Tetrahydrodipicolinate => N-Succinyl-2-L-amino-6-oxoheptanedioate. Succinyl-CoA + 2,3,4,5-Tetrahydrodipicolinate + H2O <=> CoA + N-Succinyl-2-L-amino-6-oxoheptanedioate (R04365, EC 2.3.1.117). Catalysed by 2,3,4,5-tetrahydropyridine-2,6-dicarboxylate N-succinyltransferase: SP_2097.
6. N-Succinyl-2-L-amino-6-oxoheptanedioate => N-Succinyl-LL-2,6-diaminoheptanedioate. Reaction R04475. No gene is listed for this step.
7. N-Succinyl-LL-2,6-diaminoheptanedioate => LL-2,6-Diaminoheptanedioate. N-Succinyl-LL-2,6-diaminoheptanedioate + H2O <=> Succinate + LL-2,6-Diaminoheptanedioate (R02734, EC 3.5.1.18). Catalysed by succinyl-diaminopimelate desuccinylase: SP_0150.
8. LL-2,6-Diaminoheptanedioate => meso-2,6-Diaminoheptanedioate. Reaction R02735. No gene is listed for this step.
9. meso-2,6-Diaminoheptanedioate => L-Lysine. Reaction R00451 (lysA), as in step 9 of module M00525.

## Shikimate pathway, phosphoenolpyruvate + erythrose-4P => chorismate (module M00022, partly present)
1. Phosphoenolpyruvate + D-Erythrose 4-phosphate => 2-Dehydro-3-deoxy-D-arabino-heptonate 7-phosphate. Phosphoenolpyruvate + D-Erythrose 4-phosphate + H2O <=> 2-Dehydro-3-deoxy-D-arabino-heptonate 7-phosphate + Orthophosphate (R01826, EC 2.5.1.54). Catalysed by 3-deoxy-7-phosphoheptulonate synthase: SP_1700, SP_1701.
2. 2-Dehydro-3-deoxy-D-arabino-heptonate 7-phosphate => 3-Dehydroquinate. 2-Dehydro-3-deoxy-D-arabino-heptonate 7-phosphate <=> 3-Dehydroquinate + Orthophosphate (R03083, EC 4.2.3.4). Catalysed by 3-dehydroquinate synthase: aroB (SP_1375).
3. 3-Dehydroquinate => 3-Dehydroshikimate. 3-Dehydroquinate <=> 3-Dehydroshikimate + H2O (R03084, EC 4.2.1.10). Catalysed by 3-dehydroquinate dehydratase I: aroD (SP_1377).
4. 3-Dehydroshikimate => Shikimate. Reaction R02413. No gene is listed for this step.
5. Shikimate => Shikimate 3-phosphate. ATP + Shikimate <=> ADP + Shikimate 3-phosphate (R02412, EC 2.7.1.71). Catalysed by shikimate kinase: aroK (SP_1370).
6. Shikimate 3-phosphate => 5-O-(1-Carboxyvinyl)-3-phosphoshikimate. Phosphoenolpyruvate + Shikimate 3-phosphate <=> Orthophosphate + 5-O-(1-Carboxyvinyl)-3-phosphoshikimate (R03460, EC 2.5.1.19). Catalysed by 3-phosphoshikimate 1-carboxyvinyltransferase: aroA (SP_1371).
7. 5-O-(1-Carboxyvinyl)-3-phosphoshikimate => Chorismate. 5-O-(1-Carboxyvinyl)-3-phosphoshikimate <=> Chorismate + Orthophosphate (R01714, EC 4.2.3.5). Catalysed by chorismate synthase: aroC (SP_1374).

## Pentose phosphate pathway, non-oxidative phase, fructose-6P => ribose-5P (module M00007, partly present)
1. D-Fructose 6-phosphate + D-Glyceraldehyde 3-phosphate <=> D-Erythrose 4-phosphate + D-Xylulose 5-phosphate (R01067, EC 2.2.1.1). Catalysed by transketolase: recP-1 (SP_1615), recP-2 (SP_2030), SP_2127, SP_2128.
2. D-Erythrose 4-phosphate + D-Fructose 6-phosphate <=> Sedoheptulose 7-phosphate + D-Glyceraldehyde 3-phosphate. Reaction R08575. No gene is listed for this step.
3. Sedoheptulose 7-phosphate + D-Glyceraldehyde 3-phosphate <=> D-Ribose 5-phosphate + D-Xylulose 5-phosphate (R01641, EC 2.2.1.1). Catalysed by transketolase: recP-1, recP-2, SP_2127, SP_2128.
4. D-Xylulose 5-phosphate <=> D-Ribulose 5-phosphate. D-Ribulose 5-phosphate <=> D-Xylulose 5-phosphate (R01529, EC 5.1.3.1). Catalysed by ribulose-phosphate 3-epimerase: rpe (SP_1983).
5. D-Ribulose 5-phosphate <=> D-Ribose 5-phosphate. D-Ribose 5-phosphate <=> D-Ribulose 5-phosphate (R01056, EC 5.3.1.6). Catalysed by ribose 5-phosphate isomerase A: rpiA (SP_0828).

## Cysteine biosynthesis, methionine => cysteine (module M00609, partly present)
1. L-Methionine => S-Adenosyl-L-methionine. Orthophosphate + Diphosphate + S-Adenosyl-L-methionine <=> ATP + L-Methionine + H2O (R00177, EC 2.5.1.6). Catalysed by S-adenosylmethionine synthetase: metK (SP_0762).
2. S-Adenosyl-L-methionine => S-Adenosyl-L-homocysteine. Reaction R10404. No gene is listed for this step.
3. S-Adenosyl-L-homocysteine => S-Ribosyl-L-homocysteine. S-Adenosyl-L-homocysteine + H2O <=> S-Ribosyl-L-homocysteine + Adenine (R00194, EC 3.2.2.9). Catalysed by adenosylhomocysteine nucleosidase: mtf (SP_0991).
4. S-Ribosyl-L-homocysteine => L-Homocysteine. S-Ribosyl-L-homocysteine <=> (S)-4,5-Dihydroxypentane-2,3-dione + L-Homocysteine (R01291, EC 4.4.1.21). Catalysed by S-ribosylhomocysteine lyase: luxS (SP_0340).
5. L-Homocysteine => L-Cystathionine. Reaction R10305. No gene is listed for this step.
6. L-Cystathionine => L-Cysteine. Reaction R01001. No gene is listed for this step.

## Phenylalanine biosynthesis, chorismate => phenylpyruvate => phenylalanine (module M00024, partly present)
1. Chorismate <=> Prephenate (R01715, EC 5.4.99.5). Catalysed by chorismate mutase: SP_1296.
2. Prephenate => Phenylpyruvate. Prephenate <=> Phenylpyruvate + H2O + CO2 (R01373, EC 4.2.1.51). Catalysed by prephenate dehydratase: pheA (SP_1369).
3. Phenylpyruvate => L-Phenylalanine. Reaction R00694. No gene is listed for this step.

## Formaldehyde assimilation, ribulose monophosphate pathway (module M00345, partly present)
1. D-Ribulose 5-phosphate + Formaldehyde <=> D-arabino-Hex-3-ulose 6-phosphate. Reaction R05338. No gene is listed for this step.
2. D-arabino-Hex-3-ulose 6-phosphate <=> D-Fructose 6-phosphate. Reaction R05339. No gene is listed for this step.
3. D-Fructose 6-phosphate <=> D-Fructose 1,6-bisphosphate. ATP + D-Fructose 6-phosphate <=> ADP + D-Fructose 1,6-bisphosphate (R00756, EC 2.7.1.11). Catalysed by 6-phosphofructokinase 1: pfk (SP_0896).
4. D-Fructose 1,6-bisphosphate <=> D-Glyceraldehyde 3-phosphate. D-Fructose 1,6-bisphosphate <=> Glycerone phosphate + D-Glyceraldehyde 3-phosphate (R01068, EC 4.1.2.13). Catalysed by fructose-bisphosphate aldolase, class II: fba (SP_0605).

## Further reactions
L-Threonine => 2-Oxobutanoate. L-Threonine <=> 2-Oxobutanoate + Ammonia (R00996, EC 4.3.1.19). Catalysed by threonine dehydratase: ilvA (SP_0450).
Carbamoyl phosphate + L-Ornithine => L-Citrulline. Carbamoyl phosphate + L-Ornithine <=> Orthophosphate + L-Citrulline (R01398, EC 2.1.3.3). Catalysed by ornithine carbamoyltransferase: argF (SP_2150).
O-Phospho-L-homoserine => L-Threonine. O-Phospho-L-homoserine + H2O <=> L-Threonine + Orthophosphate (R01466, EC 4.2.3.1). Catalysed by threonine synthase: thrC (SP_2066).
(R)-2-Methylmalate => 2-Methylmaleate. (R)-2-Methylmalate <=> 2-Methylmaleate + H2O (R03896, EC 4.2.1.35). Catalysed by 3-isopropylmalate/(R)-2-methylmalate dehydratase small subunit: SP_1255.
2-Methylmaleate => D-erythro-3-Methylmalate. 2-Methylmaleate + H2O <=> D-erythro-3-Methylmalate (R03898, EC 4.2.1.35). Catalysed by 3-isopropylmalate/(R)-2-methylmalate dehydratase small subunit: SP_1255.
Prephenate => 3-(4-Hydroxyphenyl)pyruvate. Prephenate + NAD+ <=> 3-(4-Hydroxyphenyl)pyruvate + CO2 + NADH + H+ (R01728, EC 1.3.1.12). Catalysed by prephenate dehydrogenase: tyrA (SP_1373).
L-Arogenate => L-Phenylalanine. L-Arogenate <=> L-Phenylalanine + H2O + CO2 (R00691, EC 4.2.1.51). Catalysed by prephenate dehydratase: pheA.
D-Ribose 5-phosphate => 5-Phospho-alpha-D-ribose 1-diphosphate. ATP + D-Ribose 5-phosphate <=> AMP + 5-Phospho-alpha-D-ribose 1-diphosphate (R01049, EC 2.7.6.1). Catalysed by ribose-phosphate pyrophosphokinase: prsA-1 (SP_0027), prsA-2 (SP_1095).
3-Methyl-2-oxobutanoic acid => alpha-Isopropylmalate. alpha-Isopropylmalate + CoA <=> Acetyl-CoA + 3-Methyl-2-oxobutanoic acid + H2O (R01213, EC 2.3.3.13). Catalysed by 2-isopropylmalate synthase: SP_1258.
alpha-Isopropylmalate => (2R,3S)-3-Isopropylmalate. (2R,3S)-3-Isopropylmalate <=> alpha-Isopropylmalate (R10170, EC 4.2.1.33). Catalysed by 3-isopropylmalate/(R)-2-methylmalate dehydratase small subunit: SP_1255.
L-Aspartate => L-Asparagine. ATP + L-Aspartate + Ammonia <=> AMP + Diphosphate + L-Asparagine (R00483, EC 6.3.1.1). Catalysed by aspartate--ammonia ligase: asnA (SP_1970).
L-Glutamate => L-Glutamine. ATP + L-Glutamate + Ammonia <=> ADP + Orthophosphate + L-Glutamine (R00253, EC 6.3.1.2). Catalysed by glutamine synthetase: glnA (SP_0502).
Glycine <=> L-Serine. 5,10-Methylenetetrahydrofolate + Glycine + H2O <=> Tetrahydrofolate + L-Serine (R00945, EC 2.1.2.1). Catalysed by glycine hydroxymethyltransferase: glyA (SP_1024).
L-Serine => Pyruvate. L-Serine <=> Pyruvate + Ammonia (R00220, EC 4.3.1.17, 4.3.1.19). Catalysed by L-serine dehydratase: sdhA (SP_0105), sdhB (SP_0106); threonine dehydratase: ilvA.
2-Oxoglutarate <=> L-Glutamate. L-Alanine + 2-Oxoglutarate <=> Pyruvate + L-Glutamate (R00258, EC 2.6.1.2). Catalysed by alanine-synthesizing transaminase: SP_1994.
(S)-1-Pyrroline-5-carboxylate => L-Proline. L-Proline + NAD+ <=> (S)-1-Pyrroline-5-carboxylate + NADH + H+ (R01248, EC 1.5.1.2). Catalysed by pyrroline-5-carboxylate reductase: proC.
O-Phospho-L-serine => L-Cysteine. O-Phospho-L-serine + Hydrogen sulfide <=> L-Cysteine + Orthophosphate (R07274, EC 2.5.1.47). Catalysed by cysteine synthase: cysM.
L-Leucine <=> 4-Methyl-2-oxopentanoate. L-Leucine + 2-Oxoglutarate <=> 4-Methyl-2-oxopentanoate + L-Glutamate (R01090, EC 2.6.1.42). Catalysed by branched-chain amino acid aminotransferase: ilvE.

## Modules complete in this genome
Valine/isoleucine biosynthesis, pyruvate => valine / 2-oxobutanoate => isoleucine (M00019)
Cysteine biosynthesis, serine => cysteine (M00021)
Tryptophan biosynthesis, chorismate => tryptophan (M00023)
Glycolysis, core module involving three-carbon compounds (M00002)
PRPP biosynthesis, ribose-5P => PRPP (M00005)
Proline biosynthesis, glutamate => proline (M00015)
Methionine biosynthesis, aspartate => homoserine => methionine (M00017)
Threonine biosynthesis, aspartate => homoserine => threonine (M00018)
Isoleucine biosynthesis, threonine => 2-oxobutanoate => isoleucine (M00570)
